al2.chip9-batch8.240401_constrained (YahyaFarooqi/AntiGEM): Cell wall
Organism: Bacillus subtilis subsp. subtilis str. 168
9 reactions and 13 genes.
The model file names no subsystems; reactions are grouped by the subsystem or pathway that their identifiers have in BiGG, VMH, KEGG or MetaCyc, so a group may be only a fragment of its pathway.

1. Lipoteichoic acid synthesis  n24   linked  glucose substituted
   2400 CDPglycerol + Diglucosyl 1 2 diacylglycerol + 2400 UDPglucose -> 2400 CMP + 4800 H+ + Lipoteichoic acid n24 linked glucose substituted + 2400 UDP  (cytosol)

2. Lipoteichoic acid synthesis  n24   linked  N acetylglucosamine substituted
   2400 CDPglycerol + Diglucosyl 1 2 diacylglycerol + 2400 UDP-N-acetyl-D-glucosamine -> 2400 CMP + 4800 H+ + Lipoteichoic acid n24 linked N acetyl D glucosamine + 2400 UDP  (cytosol)

3. Lipoteichoic acid synthesis  n24   linked  unsubstituted
   2400 CDPglycerol + Diglucosyl 1 2 diacylglycerol -> 2400 CMP + 2400 H+ + Lipoteichoic acid n24 linked unsubstituted  (cytosol)

4. Lipoteichoic acid synthesis  n24   unliked  D alanine substituted
   2400 D-Alanine + 2400 ATP + 2400 CDPglycerol + Diglucosyl 1 2 diacylglycerol + 2400 H2O -> 2400 AMP + 2400 CMP + 4800 H+ + Lipoteichoic acid n24 linked D alanine substituted + 2400 Diphosphate  (cytosol)
   Genes: dltA and dltB and dltC and dltD

5. Peptidoglycan subunit synthesis
   Undecaprenyl-diphospho-N-acetylmuramoyl-(N-acetylglucosamine)-L-ala-D-glu-meso-2,6-diaminopimeloyl-D-ala-D-ala -> H+ + Peptidoglycan subunit of Bacillus subtilis + Undecaprenyl diphosphate  (cytosol)

6. Glycerol teichoic acid  n45   unlinked  unsubstituted
   45 CDPglycerol + UDP-N-acetyl-D-glucosamine + UDP-N-acetyl-D-mannosamine -> 45 CMP + Glycerol teichoic acid n45 unlinked unsubstituted + 46 H+ + UDP + UMP  (cytosol)
   Genes: tagA and tagB and tagF and tagG and tagH and tagO

7. Minor teichoic acid synthesis  n30
   30 H2O + 30 UDP N acetyl D galactosamine + 30 UDPglucose -> 60 H+ + Minor teichoic acid acetylgalactosamine glucose phosphate n30 + 30 UDP + 30 UMP  (cytosol)
   Genes: ggaA and ggaB

8. Glycerol teichoic acid  n45   unlinked  D ala substituted
   45 D-Alanine + 45 ATP + 45 CDPglycerol + 45 H2O + UDP-N-acetyl-D-glucosamine + UDP-N-acetyl-D-mannosamine -> 45 AMP + 45 CMP + Glycerol teichoic acid n45 unlinked D ala substituted + 91 H+ + 45 Diphosphate + UDP + UMP  (cytosol)
   Genes: dltA and dltB and dltC and dltD and tagA and tagB and tagF and tagG and tagH and tagO

9. Glycerol teichoic acid  n45   unlinked  glucose substituted
   45 CDPglycerol + H2O + UDP-N-acetyl-D-glucosamine + UDP-N-acetyl-D-mannosamine + 45 UDPglucose -> 45 CMP + Glycerol teichoic acid n45 unlinked glucose substituted + 91 H+ + 46 UDP + UMP  (cytosol)
   Genes: tagA and tagB and tagE and tagF and tagG and tagH and tagO